Alanine, aspartate and glutamate metabolism in Neisseria gonorrhoeae NG-k51.05
Subsystem of 1247414.3 (emmamglass/PATHGENN), a genome-scale metabolic model of Neisseria gonorrhoeae NG-k51.05. It holds 18 reactions and 21 genes.
The model file names no subsystems; reactions are grouped by the subsystem or pathway that their identifiers have in BiGG, VMH, KEGG or MetaCyc, so a group may be only a fragment of its pathway.
Identifiers like ngk:NGK_1242 are KEGG genes, often of other species, which seem to stand in for this genome's matching genes.

1. Succinate-Semialdehyde Dehydrogenase (Nad(P)+), EC 1.2.1.16, 1.2.1.79
   4-Oxobutanoate + H2O + NADP <-> Succinate + NADPH + 2 H+  (cytosol)
   Genes: ngk:NGK_1242 or ngo:NGO1061

2. Succinate-semialdehyde dehydrogenase, EC 1.2.1.16, 1.2.1.24
   H2O + NAD + 4-Oxobutanoate <-> NADH + Succinate + 2 H+  (cytosol)
   Genes: ngk:NGK_1242 or ngo:NGO1061

3. (S)-1-Pyrroline-5-Carboxylate:Nadp+ Oxidoreductase, EC 1.5.1.12
   1-Pyrroline-5-carboxylate + 2 H2O + NADP <-> NADPH + L-Glutamate + H+  (cytosol)
   Genes: ngk:NGK_1846

4. L-Glutamate:NAD+ oxidoreductase (deaminating), EC 1.4.1.2, 1.4.1.3, 1.4.1.4
   H2O + NAD + L-Glutamate <-> NADH + NH3 + 2-Oxoglutarate + H+  (cytosol)
   Genes: nme:NMB1476 or nmn:NMCC_1388

5. Glutamate Dehydrogenase 2, EC 1.4.1.3, 1.4.1.4
   H2O + NADP + L-Glutamate <-> NADPH + NH3 + 2-Oxoglutarate + H+  (cytosol)
   Genes: ngo:NGO1358

6. 2-Oxoglutaramate amidohydrolase, EC 3.5.1.-, 3.5.1.111, 3.5.1.3
   2-Oxoglutaramate + H2O <-> NH3 + 2-Oxoglutarate  (cytosol)
   Genes: hgn:E6W36_08880

7. ALT, EC 2.6.1.2
   2-Oxoglutarate + L-Alanine <-> Pyruvate + L-Glutamate  (cytosol)
   Genes: lhk:LHK_02491 or ngk:NGK_0738

8. 1-Pyrroline-5-Carboxylate Dehydrogenase, EC 1.5.1.12
   2 H2O + NAD + 1-Pyrroline-5-carboxylate <-> NADH + L-Glutamate + H+  (cytosol)
   Genes: ngk:NGK_1846

9. Glucosamine--Fructose-6-Phosphate Aminotransferase (Isomerizing), EC 2.6.1.16
   L-Glutamine + D-fructose-6-phosphate <-> D-Glucosamine phosphate + L-Glutamate  (cytosol)
   Genes: red:roselon_00100 or ngk:NGK_2188

10. Glutamate-Ammonia Ligase, EC 6.3.1.2
   ATP + NH3 + L-Glutamate -> ADP + Phosphate + L-Glutamine + H+  (cytosol)
   Genes: ngo:NGO1600

11. GLUN, EC 3.5.1.2, 3.5.1.38, 6.3.5.4
   H2O + L-Glutamine -> NH3 + L-Glutamate  (cytosol)
   Genes: ngo:NGO0053 or haxi:HAALTHF_04080n or ngo:NGO0048

12. 2-oxoglutarate-glutamate aminotransferase, EC 2.6.1.1
   2-Oxoglutarate + L-Aspartate <-> L-Glutamate + Oxaloacetate  (cytosol)
   Genes: ngo:NGO1452

13. 2-Oxosuccinamate amidohydrolase, EC 3.5.1.-, 3.5.1.3
   2-Oxosuccinamate + H2O <-> NH3 + Oxaloacetate  (cytosol)
   Genes: hgn:E6W36_08880

14. ASNN, EC 3.5.1.1, 3.5.1.38
   L-Asparagine + H2O -> NH3 + L-Aspartate  (cytosol)
   Genes: ngo:NGO1339

15. L-Aspartate ammonia-lyase, EC 3.5.1.38, 4.3.1.1
   L-Aspartate <-> NH3 + Fumarate  (cytosol)
   Genes: ngk:NGK_1372

16. 2-(Nomega-L-arginino)succinate arginine-lyase (fumarate-forming), EC 4.3.2.1
   L-Argininosuccinate <-> L-Arginine + Fumarate  (cytosol)
   Genes: ngo:NGO0219

17. L-ASPARTATE-OXIDASE-RXN, EC 1.4.3.16, 1.4.3.2
   H2O + O2 + L-Aspartate -> NH3 + H2O2 + Oxaloacetate  (cytosol)
   Genes: ngo:NGO1568

18. ARGSS, EC 6.3.4.5
   ATP + L-Aspartate + Citrulline -> L-Argininosuccinate + PPi + AMP + 2 H+  (cytosol)
   Genes: ngo:NGO1961

Genes: ngo:NGO0053, haxi:HAALTHF_04080n, ngo:NGO0048, ngk:NGK_1242, ngo:NGO1061, nme:NMB1476, nmn:NMCC_1388, ngk:NGK_1846, red:roselon_00100, ngk:NGK_2188, ngk:NGK_1372, ngo:NGO1339, ngo:NGO1358, hgn:E6W36_08880, lhk:LHK_02491, ngk:NGK_0738, ngo:NGO1600, ngo:NGO1568, ngo:NGO1452, ngo:NGO1961, ngo:NGO0219